Cardiolipin Biosynthesis CL(i-13:0/i-15:0/i-22:0/a-15:0)[rac] (PW449559)

Organism: Homo sapiens
Category: Metabolic

Summary
Cardiolipin (CL) is an important component of the inner mitochondrial membrane where it constitutes about 20% of the total lipid composition. It is essential for the optimal function of numerous enzymes that are involved in mitochondrial energy metabolism (Wikipedia). Cardiolipin biosynthesis occurs mainly in the mitochondria, but there also exists an alternative synthesis route for CDP-diacylglycerol that takes place in the endoplasmic reticulum. This second route may supplement this pathway. All membrane-localized enzymes are coloured dark green in the image. First, dihydroxyacetone phosphate (or glycerone phosphate) from glycolysis is used by the cytosolic enzyme glycerol-3-phosphate dehydrogenase [NAD(+)] to synthesize sn-glycerol 3-phosphate. Second, the mitochondrial outer membrane enzyme glycerol-3-phosphate acyltransferase esterifies an acyl-group to the sn-1 position of sn-glycerol 3-phosphate to form 1-acyl-sn-glycerol 3-phosphate (lysophosphatidic acid or LPA). Third, the enzyme 1-acyl-sn-glycerol-3-phosphate acyltransferase converts LPA into phosphatidic acid (PA or 1,2-diacyl-sn-glycerol 3-phosphate) by esterifying an acyl-group to the sn-2 position of the glycerol backbone. PA is then transferred to the inner mitochondrial membrane to continue cardiolipin synthesis. Fourth, magnesium-dependent phosphatidate cytidylyltransferase catalyzes the conversion of PA into CDP-diacylglycerol. Fifth, CDP-diacylglycerol--glycerol-3-phosphate 3-phosphatidyltransferase synthesizes phosphatidylglycerophosphate (PGP). Sixth, phosphatidylglycerophosphatase and protein-tyrosine phosphatase dephosphorylates PGP to form phosphatidylglycerol (PG). Last, cardiolipin synthase catalyzes the synthesis of cardiolipin by transferring a phosphatidyl group from a second CDP-diacylglycerol to PG. It requires a divalent metal cation cofactor.

Proteins
Glycerol-3-phosphate dehydrogenase [NAD(+)], cytoplasmic (GPD1, P21695); 1-Acyl-sn-glycerol-3-phosphate acyltransferase epsilon (AGPAT5, Q9NUQ2); Phosphatidate cytidylyltransferase 2 (CDS2, O95674); CDP-diacylglycerol--glycerol-3-phosphate 3-phosphatidyltransferase, mitochondrial (PGS1, Q32NB8); Phosphatidylglycerophosphatase and protein-tyrosine phosphatase 1 (PTPMT1, Q8WUK0); Cardiolipin synthase (CRLS1, Q9UJA2); Glycerol-3-phosphate acyltransferase

Genes in the diagram
GPAM

Metabolites
CDP-DG(i-13:0/i-15:0); CDP-DG(i-22:0/a-15:0); Coenzyme A; Cytidine monophosphate; Cytidine triphosphate; Dihydroxyacetone phosphate; Glycerol 3-phosphate; Hydrogen Ion; Isopentadecanoyl-CoA; Isotridecanoyl-CoA; LysoPA(i-13:0/0:0); NAD; NADH; PA(i-13:0/i-15:0); PG(16:0/16:0); PGP(i-13:0/i-15:0); Phosphate; Pyrophosphate; Water

Reactions among these elements
1. Dihydroxyacetone phosphate + NADH => Glycerol 3-phosphate + NAD; catalysed by Glycerol-3-phosphate dehydrogenase [NAD(+)], cytoplasmic (GPD1)
2. Isotridecanoyl-CoA + Glycerol 3-phosphate => Coenzyme A + LysoPA(i-13:0/0:0); catalysed by Glycerol-3-phosphate acyltransferase (GPAM)
3. LysoPA(i-13:0/0:0) + Isopentadecanoyl-CoA => PA(i-13:0/i-15:0) + Coenzyme A; catalysed by 1-Acyl-sn-glycerol-3-phosphate acyltransferase epsilon (AGPAT5)
4. Cytidine triphosphate + PA(i-13:0/i-15:0) => Pyrophosphate + CDP-DG(i-13:0/i-15:0); catalysed by Phosphatidate cytidylyltransferase 2 (CDS2)
5. CDP-DG(i-13:0/i-15:0) + Glycerol 3-phosphate => PGP(i-13:0/i-15:0) + Cytidine monophosphate; catalysed by CDP-diacylglycerol--glycerol-3-phosphate 3-phosphatidyltransferase, mitochondrial (PGS1)

References
PMID 16678169, PMID 21173190, PMID 16460752